Pathway: Peroxisome - Rickettsia rickettsii Hauke
KEGG pathway rrh04146
Organism: Rickettsia rickettsii Hauke (Prokaryotes > Bacteria > Alphaproteobacteria > Rickettsia)
The steps and any description are KEGG's general ones. This genome's genes are matched to them by orthology.
Class: Cellular Processes > Transport and catabolism

Genes
RPM_01985: isocitrate dehydrogenase [K00031; EC 1.1.1.42]
RPM_03835: superoxide dismutase [K04564; EC 1.15.1.1]
